Reactions with no subsystem in Meiothermus silvanus (strain ATCC 700542 / DSM 9946 / VI-R2) (part 4 of 4)
Subsystem of Path2Models BMID000000141129, a genome-scale metabolic model of Meiothermus silvanus (strain ATCC 700542 / DSM 9946 / VI-R2). It holds 652 reactions and 436 genes.

reaction | equation | compartment | EC | gene rule | PMID
MNXR61962_i | D-glucopyranose ⇌ keto-D-fructose | intracellular | 5.3.1.5 | MetaCyc_GJ9Q_709_MONOMER | -
MNXR33042_i: D-Glucose-1-phosphate phosphohydrolase | H2O + alpha-D-glucose 1-phosphate(2-) ⇌ D-glucopyranose + phosphate | intracellular | 3.1.3.10 | - | -
MNXR62592_i | alpha-maltotriose + glucan ⇌ D-glucopyranose + glucan | intracellular | 2.4.1.25 | MetaCyc_GJ9Q_1493_MONOMER | -
MNXR37629_i | a long-linear glucan + phosphate ⇌ a long-linear glucan + alpha-D-glucose 1-phosphate(2-) | intracellular | 2.4.1.1 | MetaCyc_GJ9Q_2156_MONOMER | -
MNXR22483_i | a long-linear glucan + alpha-D-glucose ⇌ a short glucan | intracellular | 2.4.1.25 | MetaCyc_GJ9Q_1493_MONOMER | -
MNXR22480_i | H2O + a long-linear glucan ⇌ a short glucan | intracellular | 3.2.1.1 | MetaCyc_GJ9Q_678_MONOMER or MetaCyc_GJ9Q_990_MONOMER or MetaCyc_GJ9Q_1185_MONOMER or MetaCyc_GJ9Q_1323_MONOMER or MetaCyc_GJ9Q_1339_MONOMER or MetaCyc_GJ9Q_1439_MONOMER or MetaCyc_GJ9Q_2008_MONOMER | -
MNXR37145_i | alpha-maltotetraose + alpha-D-glucose 1-phosphate(2-) ⇌ glycogen + phosphate | intracellular | 2.4.1.1 | MetaCyc_GJ9Q_2156_MONOMER | -
MNXR61973_i | limit dextrin + alpha-D-glucose 1-phosphate(2-) ⇌ glycogen + phosphate | intracellular | 2.4.1.1 | MetaCyc_GJ9Q_2156_MONOMER | -
MNXR61970_i | alpha-D-glucose ⇌ glycogen | intracellular | 2.4.1.18 | MetaCyc_GJ9Q_442_MONOMER | -
MNXR37839_i | alpha-D-glucose 1-phosphate(2-) ⇌ a debranched limit dextrin + phosphate | intracellular | 2.4.1.1 | MetaCyc_GJ9Q_2156_MONOMER | -
MNXR63884_i | H2O + limit dextrin ⇌ alpha-maltotetraose + a debranched limit dextrin | intracellular | 3.2.1.33 | MetaCyc_GJ9Q_2836_MONOMER | -
MNXR39737_i | alpha-maltotriose + alpha-D-glucose 1-phosphate(2-) ⇌ alpha-maltotetraose + phosphate | intracellular | 2.4.1.1 | MetaCyc_GJ9Q_2156_MONOMER | -
MNXR37560_i | a linear malto-oligosaccharide + phosphate ⇌ a linear malto-oligosaccharide + alpha-D-glucose 1-phosphate(2-) | intracellular | 2.4.1.1 | MetaCyc_GJ9Q_2156_MONOMER | -
MNXR63885_i | phosphate + alpha-D-glucose ⇌ alpha-D-glucose 1-phosphate(2-) + alpha-D-glucose | intracellular | 2.4.1.1 | MetaCyc_GJ9Q_2156_MONOMER | -
MNXR62020_i | H2O + alpha-D-glucose ⇌ alpha-D-glucose + alpha-D-glucose | intracellular | 3.2.1.20 | MetaCyc_GJ9Q_793_MONOMER or MetaCyc_GJ9Q_851_MONOMER | -
MNXR14493_i | H2O + alpha-maltose ⇌ 2 alpha-D-glucose | intracellular | 3.2.1.107, 3.2.1.20, 3.2.1.22, 3.2.1.48, 3.2.1.84 | MetaCyc_GJ9Q_793_MONOMER or MetaCyc_GJ9Q_851_MONOMER | -
MNXR61972_i | ADP + alpha-D-glucose ⇌ ADP-D-glucose + alpha-D-glucose | intracellular | 2.4.1.21 | MetaCyc_GJ9Q_826_MONOMER | -
MNXR14470_i | H2O + nigerose ⇌ 2 alpha-D-glucose | intracellular | 3.2.1.-, 3.2.1.20, 3.2.1.3 | MetaCyc_GJ9Q_442_MONOMER or MetaCyc_GJ9Q_466_MONOMER or MetaCyc_GJ9Q_706_MONOMER | -
MNXR61734_i | H2O + alpha-D-glucose ⇌ alpha-maltohexaose + alpha-D-glucose | intracellular | 3.2.1.1, 3.2.1.98 | MetaCyc_GJ9Q_678_MONOMER or MetaCyc_GJ9Q_990_MONOMER or MetaCyc_GJ9Q_1185_MONOMER or MetaCyc_GJ9Q_1323_MONOMER or MetaCyc_GJ9Q_1339_MONOMER or MetaCyc_GJ9Q_1439_MONOMER or MetaCyc_GJ9Q_2008_MONOMER | -
MNXR61869_i | H2O + alpha-D-glucose ⇌ alpha-maltopentaose + alpha-D-glucose | intracellular | 3.2.1.1 | MetaCyc_GJ9Q_678_MONOMER or MetaCyc_GJ9Q_990_MONOMER or MetaCyc_GJ9Q_1185_MONOMER or MetaCyc_GJ9Q_1323_MONOMER or MetaCyc_GJ9Q_1339_MONOMER or MetaCyc_GJ9Q_1439_MONOMER or MetaCyc_GJ9Q_2008_MONOMER | -
MNXR37313_i | beta-D-glucose 1-phosphate(2-) ⇌ alpha-D-glucose 1-phosphate(2-) | intracellular | - | - | -
MNXR61839_i | H2O + 6-phosphonato-beta-D-glucosyl-(1->4)-D-glucose(2-) ⇌ beta-D-glucose + beta-D-glucose 6-phosphate(2-) | intracellular | 3.2.1.86 | MetaCyc_GJ9Q_1325_MONOMER | -
MNXR19791_i | beta-D-glucose + a 1,4-β-D-glucan ⇌ a 1,4-β-D-glucan | intracellular | 3.2.1.74 | MetaCyc_GJ9Q_1325_MONOMER | -
MNXR63102_i | H2O + (R)-4-hydroxymandelonitrile beta-D-glucoside ⇌ beta-D-glucose + hydrogen cyanide + 4-hydroxybenzaldehyde | intracellular | 3.2.1.21 | MetaCyc_GJ9Q_1325_MONOMER | -
MNXR63976_i | H2O + methyl β-D-glucoside 6-phosphate ⇌ methanol + beta-D-glucose 6-phosphate(2-) | intracellular | 3.2.1.86 | MetaCyc_GJ9Q_1325_MONOMER | -
MNXR21002_i | H(+) + methanol + indole-3-acetate ⇌ methyl indole-3-acetate + H2O | intracellular | 3.1.1.1 | MetaCyc_GJ9Q_614_MONOMER or MetaCyc_GJ9Q_1747_MONOMER or MetaCyc_GJ9Q_3074_MONOMER | -
MNXR24752_i | H(+) + methanol + salicylate ⇌ methyl salicylate + H2O | intracellular | 3.1.1.1 | MetaCyc_GJ9Q_614_MONOMER or MetaCyc_GJ9Q_1747_MONOMER or MetaCyc_GJ9Q_3074_MONOMER | -
MNXR62209_i | H2O + methyl (-)-jasmonate ⇌ H(+) + methanol + jasmonate | intracellular | 3.1.1.1 | MetaCyc_GJ9Q_614_MONOMER or MetaCyc_GJ9Q_1747_MONOMER or MetaCyc_GJ9Q_3074_MONOMER | -
MNXR21524_i | stachyose + H2O ⇌ alpha-D-galactose + raffinose | intracellular | 3.2.1.22 | MetaCyc_GJ9Q_3235_MONOMER | -
MNXR8754_i | beta-D-galactose ⇌ alpha-D-galactose | intracellular | 5.1.3.3, 5.1.3.- | MetaCyc_GJ9Q_710_MONOMER | -
MNXR20373_i | H(+) + alpha-D-galactose 1-phosphate(2-) + ADP ⇌ ATP + alpha-D-galactose | intracellular | 2.7.1.6 | MetaCyc_GJ9Q_2438_MONOMER | -
MNXR26467_i | H(+) + urate + H2O + dioxygen ⇌ 5-hydroxyisouric acid + hydrogen peroxide | intracellular | 1.7.3.3 | MetaCyc_GJ9Q_1815_MONOMER | -
MNXR61450_i | [protein]-disulfide + H2O + a primary alcohol ⇌ alkyl hydroperoxide + 2 peptidyl-cysteine | intracellular | 1.11.1.15 | MetaCyc_GJ9Q_169_MONOMER | -
MNXR63596_i | thioredoxin + a protein-L-methionine-(S)-S-oxide ⇌ thioredoxin disulfide + H2O + L-methionine zwitterion | intracellular | 1.8.4.11 | MetaCyc_GJ9Q_3151_MONOMER | -
MNXR61744_i | H2O + a protein with N-terminal methionine ⇌ L-methionine zwitterion + a peptide | intracellular | 3.4.11.18 | MetaCyc_GJ9Q_2933_MONOMER | -
MNXR61739_i | H2O + a peptide ⇌ an L-amino acid + a peptide | intracellular | 3.4.11.1, 3.4.11.14, 3.4.11.16, 3.4.11.9, 3.4.16.5, 3.4.17.1, 3.4.17.18, 3.4.17.19 | MetaCyc_GJ9Q_865_MONOMER or MetaCyc_GJ9Q_1178_MONOMER | -
MNXR61958_i | 5-L-glutamyl amino acid + a peptide ⇌ a (5-L-glutamyl)-L-peptide + an L-amino acid | intracellular | 2.3.2.2 | MetaCyc_GJ9Q_1757_MONOMER | -
MNXR61742_i | protein polypeptide chain ⇌ a peptide | intracellular | 3.4.11.15, 3.4.11.20, 3.4.11.21, 3.4.11.3, 3.4.11.6, 3.4.18.1, 3.4.21.-, 3.4.21.1, 3.4.21.10, 3.4.21.100, 3.4.21.102, 3.4.21.103, 3.4.21.106, 3.4.21.107, 3.4.21.108, 3.4.21.109, 3.4.21.112, 3.4.21.117, 3.4.21.118, 3.4.21.12, 3.4.21.19, 3.4.21.2, 3.4.21.20, 3.4.21.25, 3.4.21.26, 3.4.21.3, 3.4.21.34, 3.4.21.35, 3.4.21.36, 3.4.21.37, 3.4.21.39, 3.4.21.4, 3.4.21.48, 3.4.21.49, 3.4.21.50, 3.4.21.53, 3.4.21.57, 3.4.21.59, 3.4.21.61, 3.4.21.62, 3.4.21.63, 3.4.21.64, 3.4.21.65, 3.4.21.66, 3.4.21.67, 3.4.21.70, 3.4.21.71, 3.4.21.76, 3.4.21.78, 3.4.21.79, 3.4.21.80, 3.4.21.81, 3.4.21.82, 3.4.21.90, 3.4.21.91, 3.4.21.92, 3.4.21.93, 3.4.21.94, 3.4.21.96, 3.4.21.97, 3.4.21.99, 3.4.22.1, 3.4.22.10, 3.4.22.15, 3.4.22.16, 3.4.22.2, 3.4.22.25, 3.4.22.27, 3.4.22.3, 3.4.22.30, 3.4.22.31, 3.4.22.32, 3.4.22.33, 3.4.22.34, 3.4.22.35, 3.4.22.37, 3.4.22.38, 3.4.22.39, 3.4.22.41, 3.4.22.42, 3.4.22.43, 3.4.22.44, 3.4.22.46, 3.4.22.47, 3.4.22.48, 3.4.22.50, 3.4.22.51, 3.4.22.52, 3.4.22.6, 3.4.22.67, 3.4.22.7, 3.4.22.8, 3.4.23.1, 3.4.23.12, 3.4.23.16, 3.4.23.18, 3.4.23.19, 3.4.23.2, 3.4.23.20, 3.4.23.21, 3.4.23.22, 3.4.23.23, 3.4.23.24, 3.4.23.25, 3.4.23.26, 3.4.23.28, 3.4.23.29, 3.4.23.3, 3.4.23.30, 3.4.23.31, 3.4.23.32, 3.4.23.34, 3.4.23.40, 3.4.23.41, 3.4.23.42, 3.4.23.44, 3.4.23.47, 3.4.23.49, 3.4.23.5, 3.4.24.1, 3.4.24.11, 3.4.24.12, 3.4.24.15, 3.4.24.17, 3.4.24.18, 3.4.24.20, 3.4.24.21, 3.4.24.22, 3.4.24.23, 3.4.24.24, 3.4.24.25, 3.4.24.26, 3.4.24.27, 3.4.24.28, 3.4.24.29, 3.4.24.30, 3.4.24.31, 3.4.24.33, 3.4.24.34, 3.4.24.35, 3.4.24.36, 3.4.24.37, 3.4.24.38, 3.4.24.39, 3.4.24.40, 3.4.24.41, 3.4.24.42, 3.4.24.43, 3.4.24.44, 3.4.24.45, 3.4.24.46, 3.4.24.47, 3.4.24.48, 3.4.24.49, 3.4.24.50, 3.4.24.51, 3.4.24.52, 3.4.24.53, 3.4.24.54, 3.4.24.6, 3.4.24.60, 3.4.24.61, 3.4.24.62, 3.4.24.63, 3.4.24.65, 3.4.24.66, 3.4.24.67, 3.4.24.69, 3.4.24.72, 3.4.24.73, 3.4.24.74, 3.4.24.78, 3.4.24.81, 3.4.24.83, 3.4.24.85, 3.4.25.1, 5.3.4.1 | MetaCyc_GJ9Q_391_MONOMER or MetaCyc_GJ9Q_1892_MONOMER or MetaCyc_GJ9Q_2149_MONOMER or MetaCyc_GJ9Q_2665_MONOMER or MetaCyc_GJ9Q_1445_MONOMER | -
MNXR61783_i | oligopeptide ⇌ a peptide | intracellular | 3.4.21.83, 3.4.24.16, 3.4.24.70 | MetaCyc_GJ9Q_30_MONOMER | -
MNXR61786_i | H2O + a peptide with a leader sequence ⇌ a leader sequence + a peptide | intracellular | 3.4.21.89 | MetaCyc_GJ9Q_1382_MONOMER or MetaCyc_GJ9Q_1688_MONOMER | -
MNXR61809_i | H2O + a O-sialoglycoprotein ⇌ a peptide | intracellular | 3.4.24.57 | MetaCyc_GJ9Q_1673_MONOMER | -
MNXR61811_i | a mitochondrial preprotein including a mitochondrial targeting sequence ⇌ a processed mitochondrial protein + a peptide | intracellular | 3.4.24.64 | MetaCyc_GJ9Q_1486_MONOMER | -
MNXR61806_i | H2O + peptidoglycan ⇌ N-acetylmuramate + a peptide | intracellular | 3.4.24.32, 3.5.1.28 | MetaCyc_GJ9Q_1434_MONOMER | -
MNXR64198_i | thioredoxin ⇌ thioredoxin disulfide + 2 e(-) | intracellular | - | - | -
MNXR7457_i: 2'-Deoxyribonucleoside diphosphate:oxidized-thioredoxin 2'-oxidoreductase | thioredoxin + ribonucleoside diphosphate ⇌ thioredoxin disulfide + H2O + 2'-deoxyribonucleoside diphosphate | intracellular | 1.17.4.1 | MetaCyc_GJ9Q_1338_MONOMER | -
MNXR444_i | H2O + cis-aconitate(3-) ⇌ D-threo-isocitrate(3-) | intracellular | 4.2.1.3 | MetaCyc_GJ9Q_2166_MONOMER | -
RXN-14047 | citrate ⇌ D-threo-isocitrate(3-) | intracellular | - | MetaCyc_GJ9Q_2166_MONOMER | -
MNXR22237_i | H2O + an all-trans-retinyl ester ⇌ oleate + all-trans-retinol | intracellular | 3.1.1.1 | MetaCyc_GJ9Q_614_MONOMER or MetaCyc_GJ9Q_1747_MONOMER or MetaCyc_GJ9Q_3074_MONOMER | -
MNXR8314_i: ATP:nucleoside-diphosphate phosphotransferase | H(+) + ATP + ribonucleoside diphosphate ⇌ ribonucleoside triphosphate + ADP | intracellular | 2.7.4.6 | MetaCyc_GJ9Q_129_MONOMER | -
MNXR6657_i: NTP phosphohydrolase | H2O + ribonucleoside triphosphate ⇌ 2 H(+) + ribonucleoside diphosphate + phosphate | intracellular | 3.6.1.15, 3.6.4.13 | MetaCyc_GJ9Q_1194_MONOMER | -
MNXR63856_i | sn-glycerol 1-phosphate(2-) + a diacylglycerol prolipoprotein ⇌ a prolipoprotein + sn-glycerol 3-phosphate(2-) | intracellular | - | MetaCyc_GJ9Q_1286_MONOMER | -
MNXR23192_i | H(+) + HSO(3)(-) ⇌ HSO(3)(-) | intracellular | - | - | -
MNXR22800_i | 2 a biotinylated [BCCP monomer] ⇌ a biotinylated [BCCP dimer] | intracellular | - | - | -
MNXR30608_i: citrate hydroxymutase | isocitrate(3-) ⇌ citrate | intracellular | 4.2.1.3 | Mesil_2127 | -
MNXR6217_i: 3-isopropylmalate dehydratase | (2S)-2-isopropylmalate(2-) ⇌ (2R,3S)-3-isopropylmalate(2-) | intracellular | 4.2.1.33 | Mesil_1604 or Mesil_1602 or MetaCyc_GJ9Q_450_MONOMER or MetaCyc_GJ9Q_451_MONOMER or MetaCyc_GJ9Q_1631_MONOMER or MetaCyc_GJ9Q_1633_MONOMER | -
MNXR20666_i | H2O + a protein-L-tyrosine phosphate ⇌ a [protein]-L-tyrosine + phosphate | intracellular | 3.1.3.48 | MetaCyc_GJ9Q_792_MONOMER | -
MNXR32942_i | aldehydo-D-xylose ⇌ D-xylulose | intracellular | 5.3.1.5 | MetaCyc_GJ9Q_709_MONOMER | -
MNXR5372_i | H(+) + D-xylulose 5-phosphate(2-) + ADP ⇌ ATP + D-xylulose | intracellular | 2.7.1.17 | MetaCyc_GJ9Q_711_MONOMER or MetaCyc_GJ9Q_3101_MONOMER or MetaCyc_GJ9Q_3114_MONOMER | -
MNXR61873_i | H2O + N-substituted aminoacyl-tRNA ⇌ an N-substituted amino acid + polynucleotide | intracellular | 3.1.1.29 | MetaCyc_GJ9Q_676_MONOMER | -
MNXR59540_i: L-Leucyl-tRNA:protein leucyltransferase | Leu-tRNA(Leu) + protein polypeptide chain ⇌ L-leucyl-protein + polynucleotide | intracellular | 2.3.2.6 | MetaCyc_GJ9Q_392_MONOMER | -
MNXR62606_i | H2O + Asn-tRNA(Asn) ⇌ 2 H(+) + L-asparagine zwitterion + tRNA(Asn) | intracellular | 3.1.1.29 | MetaCyc_GJ9Q_676_MONOMER | -
MNXR55552_i | H(+) + guanosine 3',5'-bis(diphosphate) + AMP ⇌ ATP + GDP(2-) | intracellular | 2.7.6.5 | MetaCyc_GJ9Q_384_MONOMER | -
MNXR63988_i | H2O + dGDP + an oxidized NrdH glutaredoxin-like protein ⇌ GDP(2-) + a reduced NrdH glutaredoxin-like protein | intracellular | 1.17.4.- | - | -
MNXR63987_i | H2O + dADP + an oxidized NrdH glutaredoxin-like protein ⇌ ADP + a reduced NrdH glutaredoxin-like protein | intracellular | 1.17.4.- | - | -
MNXR62119_i | CDP + an oxidized NrdH glutaredoxin-like protein ⇌ H2O + dCDP + a reduced NrdH glutaredoxin-like protein | intracellular | 1.17.4.- | - | -
MNXR63986_i | UDP + a reduced NrdH glutaredoxin-like protein ⇌ H2O + dUDP + an oxidized NrdH glutaredoxin-like protein | intracellular | 1.17.4.- | - | -
MNXR63871_i | ADP + single-stranded DNA + phosphate ⇌ a supercoiled duplex DNA + ATP | intracellular | - | MetaCyc_GJ9Q_3630_MONOMER or MetaCyc_GJ9Q_3652_MONOMER or MetaCyc_GJ9Q_585_MONOMER or MetaCyc_GJ9Q_1427_MONOMER or MetaCyc_GJ9Q_1484_MONOMER or MetaCyc_GJ9Q_1974_MONOMER or MetaCyc_GJ9Q_3146_MONOMER | -
MNXR19964_i | N(6)-acetyl-L-lysine zwitterion + a deacetylated histone ⇌ an acetylated histone | intracellular | 3.5.1.98 | MetaCyc_GJ9Q_981_MONOMER or MetaCyc_GJ9Q_3078_MONOMER | -
MNXR49336_i | peptidylproline (ω = 180) ⇌ peptidylproline (ω = 0) | intracellular | 5.2.1.8 | MetaCyc_GJ9Q_3607_MONOMER or MetaCyc_GJ9Q_105_MONOMER or MetaCyc_GJ9Q_762_MONOMER or MetaCyc_GJ9Q_1106_MONOMER or MetaCyc_GJ9Q_2023_MONOMER or MetaCyc_GJ9Q_337_MONOMER | -
MNXR22021_i | H2O + salicyl-6-hydroxy-2-cyclohexene-on-oyl ⇌ H(+) + salicyl alcohol + 6-hydroxy-2-cyclohexen-one-carboxylate | intracellular | 3.1.1.1 | MetaCyc_GJ9Q_614_MONOMER or MetaCyc_GJ9Q_1747_MONOMER or MetaCyc_GJ9Q_3074_MONOMER | -
MNXR22022_i | H2O + benzyl-6-hydroxy-2-cyclohexene-on-oyl ⇌ H(+) + benzyl alcohol + 6-hydroxy-2-cyclohexen-one-carboxylate | intracellular | 3.1.1.1 | MetaCyc_GJ9Q_614_MONOMER or MetaCyc_GJ9Q_1747_MONOMER or MetaCyc_GJ9Q_3074_MONOMER | -
MNXR36979_i | N-acyl-D-glucosamine 6-phosphate ⇌ an N-acyl-D-mannosamine 6-phosphate | intracellular | 5.1.3.9 | MetaCyc_GJ9Q_293_MONOMER | -
MNXR62415_i | H2O + an N-acetyl-D-galactosalaminyl-[glycoprotein] ⇌ Polysaccharide + N-acetyl-beta-D-galactosamine | intracellular | 3.2.1.52 | MetaCyc_GJ9Q_284_MONOMER | -
MNXR62645_i | H2O + beta-D-GlcpNAc-(1->4)-beta-D-GlcpNAc-(1->4)-beta-D-GlcpNAc ⇌ N-acetyl-D-glucosamine + N,N'-diacetylchitobiose | intracellular | 3.2.1.52 | MetaCyc_GJ9Q_284_MONOMER | -
MNXR23435_i | ethanol + phosphate ⇌ ethyl phosphate(2-) + H2O | intracellular | 3.1.3.1 | MetaCyc_GJ9Q_3208_MONOMER or MetaCyc_GJ9Q_230_MONOMER | -
MNXR62029_i | H2O + methylacrylyl-CoA ⇌ 3-hydroxy-2-methylpropanoyl-CoA(4-) | intracellular | 4.2.1.17 | MetaCyc_GJ9Q_1268_MONOMER or MetaCyc_GJ9Q_1738_MONOMER or MetaCyc_GJ9Q_1740_MONOMER or MetaCyc_GJ9Q_3054_MONOMER | -
MNXR61924_i | D-lyxose ⇌ D-ribulose | intracellular | 5.3.1.3 | MetaCyc_GJ9Q_1036_MONOMER | -
MNXR24324_i | AMP + RNase II substrate with no poly-A tail ⇌ RNase II poly-A substrate mRNA | intracellular | 3.1.13.1 | MetaCyc_GJ9Q_2583_MONOMER or MetaCyc_GJ9Q_2260_MONOMER | -
MNXR20028_i | a 3'-terminal unsaturated sugar + a 5'-phosphopolynucleotide ⇌ a DNA containing abasic site | intracellular | 4.2.99.18 | MetaCyc_GJ9Q_92_MONOMER | -
MNXR24138_i | a DNA containing a apyrimidinic site ⇌ a damaged DNA pyrimidine | intracellular | 4.2.99.18 | MetaCyc_GJ9Q_92_MONOMER | -
MNXR24087_i | H2O + a protein L-serine phosphate ⇌ a [protein]-L-serine + phosphate | intracellular | 3.1.3.- | MetaCyc_GJ9Q_2912_MONOMER | -
MNXR56891_i: UDP-N-acetyl-D-mannosamine:N-acetyl-beta-D-glucosaminyldiphosphoundecaprenol beta-1,4-N-acetylmannosaminyltransferase | H(+) + UDP + N-acetyl-beta-D-mannosaminyl-(1->4)-N-acetyl-D-glucosaminyl undecaprenyl diphosphate ⇌ N-acetyl-D-glucosaminyldiphospho-ditrans,octacis-undecaprenol + UDP-N-acetyl-alpha-D-mannosamine | intracellular | 2.4.1.187 | MetaCyc_GJ9Q_2178_MONOMER | -
MNXR20037_i | a cis-Δ3-decenoyl-[acp] ⇌ a trans-Δ2-decenoyl-[acp] | intracellular | 5.3.3.14 | - | -
MNXR24190_i | a 3' half-tRNA molecule with a hydroxyl on its 5' end ⇌ a ligated tRNA | intracellular | 6.5.1.- | MetaCyc_GJ9Q_873_MONOMER | -
MNXR63918_i | H2O + 3-trans,5-cis-tetradecadienoyl-CoA ⇌ H(+) + CoA + 3-trans,5-cis-tetradecadienoate | intracellular | 3.1.2.- | - | -
MNXR63919_i | 3-trans,5-cis-tetradecadienoyl-CoA ⇌ 2-trans,5-cis-tetradecadienoyl-CoA | intracellular | - | - | -
MNXR24269_i | H2O + 2-trans,5-cis-tetradecadienoyl-CoA ⇌ 3-hydroxy-5-cis-tetradecenoyl-CoA | intracellular | - | MetaCyc_GJ9Q_1268_MONOMER or MetaCyc_GJ9Q_1738_MONOMER or MetaCyc_GJ9Q_1740_MONOMER or MetaCyc_GJ9Q_3054_MONOMER | -
MNXR10991_i | H(+) + N-carbamoylglycine ⇌ hydantoin + H2O | intracellular | 3.5.2.2 | MetaCyc_GJ9Q_2145_MONOMER | -
MNXR37040_i: beta-Lactamhydrolase | beta-lactam + H2O ⇌ a substituted β-amino acid | intracellular | 3.5.2.6 | MetaCyc_GJ9Q_538_MONOMER or MetaCyc_GJ9Q_2081_MONOMER or MetaCyc_GJ9Q_2254_MONOMER or MetaCyc_GJ9Q_2631_MONOMER | -
MNXR49662_i | cellodextrin ⇌ cellulose + H2O | intracellular | 3.2.1.4 | MetaCyc_GJ9Q_442_MONOMER or MetaCyc_GJ9Q_466_MONOMER or MetaCyc_GJ9Q_706_MONOMER | -
MNXR62032_i | (S)-methylmalonyl-CoA ⇌ (R)-methylmalonyl-CoA | intracellular | 5.1.99.1 | MetaCyc_GJ9Q_693_MONOMER | -
MNXR20822_i | a (R)-3-hydroxycerotoyl-[acp] ⇌ a trans-hexacos-2-enoyl-[acp] + H2O | intracellular | 2.3.1.- | - | -
MNXR20792_i | (S)-4,5-dihydroxypentane-2,3-dione ⇌ (2S,4S)-2-methyl-2,4-dihydroxydihydrofuran-3-one | intracellular | - | - | -
MNXR20794_i | H2O + (2S,4S)-2-methyl-2,4-dihydroxydihydrofuran-3-one ⇌ (2S,4S)-2-methyl-2,3,3,4-tetrahydroxytetrahydrofuran | intracellular | - | - | -
MNXR19648_i | an AP(apurinic or apyrimidinic) site created by glycosylic bond cleavage ⇌ AP site removed from DNA | intracellular | 3.1.21.2 | MetaCyc_GJ9Q_2071_MONOMER | -
MNXR63002_i | 2-Hydroxy-2,4-pentadienoate ⇌ (3Z)-2-oxopent-3-enoate | intracellular | - | - | -
MNXR8758_i: R07408 | 1-pyrroline + H2O ⇌ 4-ammoniobutanal | intracellular | 1.4.3.10, 1.5.99.6, 2.6.1.82 | - | -
MNXR20567_i | H(+) + N-acetyl-D-glucosamine 6-phosphate + ADP ⇌ N-acetyl-beta-D-glucosamine + ATP | intracellular | 2.7.1.59 | MetaCyc_GJ9Q_294_MONOMER | -
MNXR63890_i | N-acetyl-beta-D-glucosamine + 1,6-anhydro-N-acetyl-beta-muramate ⇌ N-acetyl-β-D-glucosamine(anhydrous)-N-acetylmuramate + H2O | intracellular | 3.2.1.52 | MetaCyc_GJ9Q_284_MONOMER | -
MNXR24228_i | GlcNAc-1,6-anhMurNAc-L-Ala-γ-D-Glu-DAP-D-Ala + H2O ⇌ N-acetyl-β-D-glucosamine(anhydrous)-N-acetylmuramate + L-alanyl-gamma-D-glutamyl-meso-diaminopimelate-D-alanine | intracellular | 3.5.1.28 | MetaCyc_GJ9Q_1434_MONOMER | -
MNXR36807_i | 1-ammonio-1-deoxy-scyllo-inositol + 2-oxoglutaramate ⇌ L-glutamine zwitterion + 2D-2,3,5/4,6-pentahydroxycyclohexanone | intracellular | 2.6.1.50 | MetaCyc_GJ9Q_2989_MONOMER | -
MNXR20475_i | H(+) + a kanamycin-3-phosphate + ADP ⇌ kanamycins + ATP | intracellular | 2.7.1.95 | MetaCyc_GJ9Q_984_MONOMER or MetaCyc_GJ9Q_2155_MONOMER or MetaCyc_GJ9Q_2332_MONOMER or MetaCyc_GJ9Q_2555_MONOMER | -
MNXR19579_i | H(+) + a protein N-phospho-L-histidine + ADP ⇌ ATP + a [protein]-L-histidine | intracellular | 2.7.13.3 | MetaCyc_GJ9Q_65_MONOMER or MetaCyc_GJ9Q_143_MONOMER or MetaCyc_GJ9Q_950_MONOMER or MetaCyc_GJ9Q_1068_MONOMER or MetaCyc_GJ9Q_1085_MONOMER or MetaCyc_GJ9Q_2749_MONOMER or MetaCyc_GJ9Q_2896_MONOMER | -
MNXR62124_i | (S)-4,5-dihydroxypentane-2,3-dione ⇌ (2R,4S)-2-methyl-2,4-dihydroxydihydrofuran-3-one | intracellular | - | - | -
MNXR62125_i | H2O + (2R,4S)-2-methyl-2,4-dihydroxydihydrofuran-3-one ⇌ (2R,4S)-2-methyltetrahydrofuran-2,3,3,4-tetrol | intracellular | - | - | -
MNXR2316_i | (6R)-5,10-methenyltetrahydrofolate + ADP + phosphate ⇌ (6S)-5-formyltetrahydrofolate(2-) + ATP | intracellular | 6.3.3.2 | MetaCyc_GJ9Q_1100_MONOMER or MetaCyc_GJ9Q_2510_MONOMER | -
MNXR36219_i | 2'-deoxynucleoside 5'-phosphate (0) + ADP ⇌ ATP + deoxyribonucleoside | intracellular | 2.7.1.145 | MetaCyc_GJ9Q_2494_MONOMER or MetaCyc_GJ9Q_2495_MONOMER | -
MNXR24544_i | a (R)-3-hydroxylignoceroyl-[acp] ⇌ a trans-tetracos-2-enoyl-[acp] + H2O | intracellular | 2.3.1.- | - | -
MNXR62226_i | glycolaldehyde + 2-amino-6-(hydroxymethyl)-7,8-dihydropteridin-4-ol ⇌ 7,8-dihydromonapterin | intracellular | 4.1.2.25 | MetaCyc_GJ9Q_315_MONOMER | -
MNXR24494_i | a (R)-3-hydroxyarachidoyl-[acp] ⇌ a trans-eicos-2-enoyl-[acp] + H2O | intracellular | 2.3.1.- | - | -
MNXR23659_i | hypoglycin A + glutathione ⇌ hypoglycin B + L-cysteinylglycine | intracellular | 2.3.2.2 | MetaCyc_GJ9Q_1757_MONOMER | -
MNXR48354_i | a tRNA pseudouridine38-40 ⇌ a tRNA uridine38-40 | intracellular | 5.4.99.12 | MetaCyc_GJ9Q_1647_MONOMER or MetaCyc_GJ9Q_2615_MONOMER or MetaCyc_GJ9Q_3055_MONOMER or MetaCyc_GJ9Q_2773_MONOMER | -
MNXR20312_i | a protein with oxidized disulfide bonds ⇌ a protein with reduced sulfide groups | intracellular | - | MetaCyc_GJ9Q_1894_MONOMER or MetaCyc_GJ9Q_2416_MONOMER | -
MNXR62354_i | H(+) + N-acetylmuramoyl-L-alanyl-D-glutamyl-L-lysyl-D-alanine-diphosphoundecaprenyl-N-acetylglucosamine + UDP ⇌ N-acetylmuramoyl-L-alanyl-γ-D-glutamyl-L-lysyl- D-alanyl-diphosphoundecaprenol + UDP-N-acetyl-alpha-D-glucosamine(2-) | intracellular | 2.4.1.227 | MetaCyc_GJ9Q_1703_MONOMER | -
MNXR37391_i | ditrans,octacis-undecaprenyl phosphate + UDP-N-acetylmuramoyl-L-alanyl-γ-D-glutamyl-L-lysyl-D-alanine ⇌ N-acetylmuramoyl-L-alanyl-γ-D-glutamyl-L-lysyl- D-alanyl-diphosphoundecaprenol + UMP(2-) | intracellular | 2.7.8.13 | MetaCyc_GJ9Q_1706_MONOMER | -
MNXR61617_i | UMP(2-) + α-D-galactosyl-diphosphoundecaprenol ⇌ ditrans,octacis-undecaprenyl phosphate + UDP-alpha-D-galactose | intracellular | 2.7.8.6 | MetaCyc_GJ9Q_2785_MONOMER | -
MNXR36198_i | UDP-N-acetylmuramoyl-L-alanyl-gamma-D-glutamyl-L-lysyl-D-alanyl-D-alanine(3-) + ditrans,octacis-undecaprenyl phosphate ⇌ undecaprenyldiphosphonato-N-acetylmuramoyl-L-alanyl-D-gamma-glutamyl-L-lysyl-D-alanyl-D-alanine + UMP(2-) | intracellular | 2.7.8.13 | MetaCyc_GJ9Q_1706_MONOMER | -
RXN-14025 | UMP(2-) + H2O ⇌ uridine + phosphate | intracellular | - | MetaCyc_GJ9Q_2528_MONOMER or MetaCyc_GJ9Q_1092_MONOMER | -
MNXR62269_i | UDP-N-acetylmuramoyl-L-alanyl-D-glutamyl-6-carboxy-L-lysyl-D-alanyl-D-alanine + trans,octacis-decaprenyl phosphate ⇌ N-acetylmuramoyl-pentapeptide-diphospho-decaprenol + UMP(2-) | intracellular | 2.7.8.- | MetaCyc_GJ9Q_1706_MONOMER | -
MNXR62270_i | H(+) + N-acetylglucosamine--N-acetylmuramyl-(pentapeptide) pyrophosphoryl-decaprenol + UDP ⇌ N-acetylmuramoyl-pentapeptide-diphospho-decaprenol + UDP-N-acetyl-alpha-D-glucosamine(2-) | intracellular | 2.4.1.227 | MetaCyc_GJ9Q_1703_MONOMER | -
MNXR19002_i: D-glycero-beta-D-manno-heptose-7-phosphate aldose-ketose-isomerase | sedoheptulose 7-phosphate(2-) ⇌ D-glycero-D-manno-heptose 7-phosphate | intracellular | 5.3.1.28 | MetaCyc_GJ9Q_240_MONOMER | -
MNXR19655_i | DNA combined with exogenous DNA to form a recombinational junction ⇌ resolution of recombinational junction formation of two intact strands | intracellular | 3.1.22.4 | MetaCyc_GJ9Q_227_MONOMER or MetaCyc_GJ9Q_1697_MONOMER | -
MNXR20947_i | cyclic dehypoxanthinylfutalosinate ⇌ unknown + 1,4-dihydroxy-6-naphthoate | intracellular | - | MetaCyc_GJ9Q_2881_MONOMER | -
MNXR20946_i | inosine + chorismate(2-) + unknown ⇌ futalosine | intracellular | - | MetaCyc_GJ9Q_1550_MONOMER | -
MNXR63873_i | single-stranded DNA ⇌ a short RNA Segment | intracellular | 2.7.7.- | MetaCyc_GJ9Q_1367_MONOMER or MetaCyc_GJ9Q_1607_MONOMER or MetaCyc_GJ9Q_2309_MONOMER | -
MNXR24139_i | an AP(apurinic or apyrimidinic) site created by glycosylic bond cleavage ⇌ a damaged DNA (purine or pyrimidine) | intracellular | 3.2.2.23 | MetaCyc_GJ9Q_1503_MONOMER | -
MNXR61929_i | cyclobutadipyrimidine ⇌ DNA-Adjacent-Pyrimidines | intracellular | 4.1.99.3 | MetaCyc_GJ9Q_1410_MONOMER | -
RXN-14006 | S-methyl-5-thio-D-ribulose 1-phosphate(2-) ⇌ 1-methylthio-xylulose 5-phosphate: C6H11O7PS | intracellular | - | MetaCyc_GJ9Q_329_MONOMER | -
MNXR22478_i | starch + H2O ⇌ a large-branched glucan | intracellular | 3.2.1.1 | MetaCyc_GJ9Q_678_MONOMER or MetaCyc_GJ9Q_990_MONOMER or MetaCyc_GJ9Q_1185_MONOMER or MetaCyc_GJ9Q_1323_MONOMER or MetaCyc_GJ9Q_1339_MONOMER or MetaCyc_GJ9Q_1439_MONOMER or MetaCyc_GJ9Q_2008_MONOMER | -
MNXR62102_i | ATP + cob(I)yrinate a,c-diamide ⇌ adenosylcob(III)yrinate a,c-diamide + triphosphate(4-) | intracellular | 2.5.1.17 | MetaCyc_GJ9Q_1136_MONOMER | -
MNXR63914_i | alpha-lactose ⇌ beta-(1->6)-galactobiose | intracellular | 3.2.1.- | MetaCyc_GJ9Q_1325_MONOMER | -
RXN-14026 | CMP + H2O ⇌ cytidine + phosphate | intracellular | - | MetaCyc_GJ9Q_2528_MONOMER or MetaCyc_GJ9Q_1092_MONOMER | -
MNXR61838_i | ATP + double-stranded DNA ⇌ a negatively supercoiled DNA + ADP + phosphate | intracellular | 5.99.1.3 | MetaCyc_GJ9Q_342_MONOMER or MetaCyc_GJ9Q_2515_MONOMER | -
MNXR20040_i | a negatively supercoiled DNA ⇌ a relaxed DNA | intracellular | 5.99.1.2 | MetaCyc_GJ9Q_2700_MONOMER | -
MNXR62348_i | a peptidoglycan dimer (meso-diaminopimelate containing) + 2 H2O ⇌ a peptidoglycan with D,D cross-links (meso-diaminopimelate containing) + 2 D-alanine zwitterion + Undecaprenyl diphosphate | intracellular | 3.4.16.4 | MetaCyc_GJ9Q_1709_MONOMER | -
MNXR21182_i | 4 H2O + 2 a peptidoglycan dimer (mycobacteria) ⇌ H(+) + a peptidoglycan with D,D cross-links (mycobacteria) + 4 D-alanine zwitterion + ω, mono-trans,octa-cis-decaprenyl diphosphate | intracellular | - | MetaCyc_GJ9Q_2752_MONOMER | -
MNXR21372_i | H(+) + ω, mono-trans,octa-cis-decaprenyl diphosphate + a peptidoglycan dimer (mycobacteria) ⇌ 2 N-acetylglucosamine--N-acetylmuramyl-(pentapeptide) pyrophosphoryl-decaprenol | intracellular | 2.4.1.- | MetaCyc_GJ9Q_2752_MONOMER | -
MNXR21181_i | 4 H2O + 2 a peptidoglycan dimer (mycobacteria) ⇌ H(+) + a peptidoglycan with L,D cross-links (mycobacteria) + 4 D-alanine zwitterion + ω, mono-trans,octa-cis-decaprenyl diphosphate | intracellular | - | - | -
MNXR62347_i | H(+) + a peptidoglycan dimer (S. aureus) + Undecaprenyl diphosphate ⇌ 2 undecaprenyldiphospho-N-acetyl-(N-acetylglucosaminyl)muramoyl-L-alanyl-D-isoglutaminyl-(glycyl)5-L-lysyl-D-alanyl-D-alanine | intracellular | 2.4.1.129 | MetaCyc_GJ9Q_1709_MONOMER or MetaCyc_GJ9Q_2646_MONOMER | -
MNXR62357_i | H(+) + a peptidoglycan dimer (E. faeciums) + Undecaprenyl diphosphate ⇌ 2 N-acetylmuramoyl-L-alanyl-D-isoglutaminyl-N-(β-D-asparaginyl)-L-lysyl-D-alanyl-D-alanine-diphosphoundecaprenyl-N-acetylglucosamine | intracellular | 2.4.1.129 | MetaCyc_GJ9Q_1709_MONOMER or MetaCyc_GJ9Q_2646_MONOMER | -
MNXR61525_i | undecaprenyldiphosphonato-N-acetyl-(N-acetylglucosaminyl)muramoyl-L-alanyl-gamma-D-glutamyl-L-lysyl-D-alanyl-D-alanine + peptidoglycan ⇌ peptidoglycan + Undecaprenyl diphosphate | intracellular | 2.4.1.129 | MetaCyc_GJ9Q_1709_MONOMER or MetaCyc_GJ9Q_2646_MONOMER | -
MNXR63920_i | H(+) + a peptidoglycan dimer (meso-diaminopimelate containing) + Undecaprenyl diphosphate ⇌ 2 N-acetylmuramoyl-L-alanyl-D-glutamyl-meso-2,6-diaminopimelyl-D-alanyl-D-alanine-diphosphoundecaprenyl-N-acetylglucosamine | intracellular | 2.4.1.129 | MetaCyc_GJ9Q_1709_MONOMER or MetaCyc_GJ9Q_2646_MONOMER | -
MNXR62355_i | H(+) + a peptidoglycan dimer (tetrapeptide) + Undecaprenyl diphosphate ⇌ 2 N-acetylmuramoyl-L-alanyl-D-isoglutaminyl-N-(β-D-asparaginyl)-L-lysyl-D-alanine-diphosphoundecaprenyl-N-acetylglucosamine | intracellular | 2.4.1.129 | MetaCyc_GJ9Q_1709_MONOMER or MetaCyc_GJ9Q_2646_MONOMER | -
BIOMASS_REACTION | glycine + L-tyrosine zwitterion + L-aspartate(1-) + L-lysinium(1+) + L-threonine zwitterion + L-isoleucine zwitterion + L-leucine zwitterion + L-valine zwitterion + L-argininium(1+) + L-asparagine zwitterion + glutamate(1-) + L-glutamine zwitterion + L-proline + L-histidine zwitterion + L-alanine zwitterion + L-serine + L-cysteine zwitterion + L-methionine zwitterion + L-phenylalanine + L-tryptophan zwitterion + AMP + GMP(3-) + CMP + UMP(2-) + dAMP + dGMP(2-) + dCMP(2-) + dTMP + glycogen + ATP → ADP + phosphate + biomass | biomass | - | - | -
MNXR59119_i: ATP:protein phosphotransferase | ATP + protein polypeptide chain ⇌ a phosphoprotein + ADP | intracellular | 2.7.1.13, 2.7.11.1, 2.7.11.10, 2.7.11.11, 2.7.11.12, 2.7.11.13, 2.7.11.17, 2.7.11.21, 2.7.11.22, 2.7.11.24, 2.7.11.25, 2.7.11.30, 2.7.11.8, 2.7.11.9, 2.7.12.1, 2.7.12.2 | MetaCyc_GJ9Q_130_MONOMER or MetaCyc_GJ9Q_1407_MONOMER or MetaCyc_GJ9Q_1467_MONOMER or MetaCyc_GJ9Q_1686_MONOMER or MetaCyc_GJ9Q_1856_MONOMER or MetaCyc_GJ9Q_2914_MONOMER | -
MNXR59120_i: Phosphoprotein phosphohydrolase | H2O + a phosphoprotein ⇌ protein polypeptide chain + phosphate | intracellular | 3.1.3.16 | MetaCyc_GJ9Q_1406_MONOMER or MetaCyc_GJ9Q_3163_MONOMER | -
MNXR22554_i | H(+) + urea + L-canaline ⇌ L-canavanine + H2O | intracellular | 3.5.3.1 | MetaCyc_GJ9Q_2331_MONOMER or MetaCyc_GJ9Q_2598_MONOMER | -
MNXR20651_i | ATP + long chain polyphosphate ⇌ long chain polyphosphate + ADP | intracellular | 2.7.4.1 | MetaCyc_GJ9Q_1263_MONOMER | -